2-oxoisovalerate decarboxylation to isobutanoyl-CoA in an organism or community that the file does not name
Subsystem of seed_model_SEED_model (FarukEfe/McMasterU-iGEM-2025-Modelling), a genome-scale metabolic model of an organism or community that the file does not name. It holds 4 reactions.
The model file names no subsystems; reactions are grouped by the subsystem or pathway that their identifiers have in BiGG, VMH, KEGG or MetaCyc, so a group may be only a fragment of its pathway.

1. 2-keto-isovalerate dehydrogenase (lipoamide) (rxn17206_d0), EC 1.2.4.4
   CO2 + BCAA-dehydrogenase-2MP-DH-lipoyl -> H+ + 3-Methyl-2-oxobutanoate + BCAA-dehydrogenase-lipoyl  (stroma_0)
   Genes: unknown gene

2. 2-keto-isovalerate dehydrogenase (lipoamide) (rxn17206_m0), EC 1.2.4.4
   CO2 + BCAA-dehydrogenase-2MP-DH-lipoyl -> H+ + 3-Methyl-2-oxobutanoate + BCAA-dehydrogenase-lipoyl  (mitochondria_0)
   Genes: unknown gene

3. RXN-7719 (rxn24412_m0), EC 1.8.1.4
   NAD + BCAA-dehydrogenase-DH-lipoyl <-> NADH + H+ + BCAA-dehydrogenase-lipoyl  (mitochondria_0)
   Genes: unknown gene

4. dihydrolipoyl transacylase m0 (rxn17464_m0), EC 2.3.1.168
   CoA + BCAA-dehydrogenase-2MP-DH-lipoyl -> Isobutyryl-CoA + BCAA-dehydrogenase-DH-lipoyl  (mitochondria_0)
   Genes: unknown gene